Reactions with no subsystem in an organism or community that the file does not name (part 1 of 3)
Subsystem of Ruminococcus_2 (cgj-tang/MAMBO_MCMC_run), a genome-scale metabolic model of an organism or community that the file does not name. It holds 339 reactions and 211 genes.

1. Lysophospholipase L2 (2-acylglycerophosphoglycerol, n-C18:1) (rxn08851_c0), EC 3.1.1.5
   H2O + 2-Acyl-sn-glycero-3-phosphoglycerol octadec-11-enoyl <-> H+ + Glycerophosphoglycerol + octadecenoate  (cytosol_0)
   Genes: kb|g.508.peg.3274

2. Lysophospholipase L1 (2-acylglycerophosphoglycerol, n-C16:1) (periplasm) (rxn08814_c0), EC 3.1.1.5
   H2O + 1-Acyl-sn-glycero-3-phosphoglycerol hexadec-9-enoyl <-> H+ + Glycerophosphoglycerol + hexadecenoate  (cytosol_0)
   Genes: kb|g.508.peg.3274

3. Lysophospholipase L1 (2-acylglycerophosphoglycerol, n-C18:1) (periplasm) (rxn08816_c0), EC 3.1.1.5
   H2O + 1-Acyl-sn-glycero-3-phosphoglycerol octadec-11-enoyl <-> H+ + Glycerophosphoglycerol + octadecenoate  (cytosol_0)
   Genes: kb|g.508.peg.3274

4. Lysophospholipase L1 (2-acylglycerophosphoglycerol, n-C14:1) (periplasm) (rxn08812_c0), EC 3.1.1.5
   H2O + 1-Acyl-sn-glycero-3-phosphoglycerol tetradec-7-enoyl <-> H+ + Glycerophosphoglycerol + tetradecenoate  (cytosol_0)
   Genes: kb|g.508.peg.3274

5. Lysophospholipase L1 (2-acylglycerophosphoglycerol, n-C18:0) (periplasm) (rxn08815_c0), EC 3.1.1.5
   H2O + 1-Acyl-sn-glycero-3-phosphoglycerol octadecanoyl <-> H+ + ocdca + Glycerophosphoglycerol  (cytosol_0)
   Genes: kb|g.508.peg.3274

6. Lysophospholipase L2 (2-acylglycerophosphotidate, n-C18:0) (rxn08822_c0), EC 3.1.1.5
   H2O + 2-octadecanoyl-sn-glycerol 3-phosphate <-> H+ + Glycerol-3-phosphate + ocdca  (cytosol_0)
   Genes: kb|g.508.peg.3274

7. Lysophospholipase L1 (2-acylglycerophosphotidate, n-C16:1) (periplasm) (rxn08800_c0), EC 3.1.1.5
   H2O + 1-hexadec-9-enoyl-sn-glycerol 3-phosphate <-> H+ + Glycerol-3-phosphate + hexadecenoate  (cytosol_0)
   Genes: kb|g.508.peg.3274

8. Lysophospholipase L2 (2-acylglycerophosphotidate, n-C18:1) (rxn08823_c0), EC 3.1.1.5
   H2O + 2-octadec-11-enoyl-sn-glycerol 3-phosphate <-> H+ + Glycerol-3-phosphate + octadecenoate  (cytosol_0)
   Genes: kb|g.508.peg.3274

9. isoheptadecanoyl-CDPdiacylglycerol:sn-glycerol-3-phosphate 3-phosphatidyltransferase (rxn10259_c0), EC 2.7.8.5
   Glycerol-3-phosphate + CDP-1,2-diisoheptadecanoylglycerol <-> CMP + Diisoheptadecanoylphosphatidylglycerophosphate  (cytosol_0)
   Genes: kb|g.508.peg.2752

10. isoheptadecanoyl-Phosphatidylglycerophosphate phosphohydrolase (rxn10265_c0), EC 3.1.3.27
   H2O + Diisoheptadecanoylphosphatidylglycerophosphate -> Phosphate + H+ + Diisoheptadecanoylphosphatidylglycerol  (cytosol_0)
   Genes: unknown gene

11. isoheptadecanoyl-cardiolipin synthase (rxn10337_c0)
   2 Diisoheptadecanoylphosphatidylglycerol <-> Glycerol + Isoheptadecanoylcardiolipin (B. subtilis)  (cytosol_0)
   Genes: kb|g.508.peg.2183

12. isopentadecanoyl-cardiolipin synthase (rxn10340_c0)
   2 Diisopentadecanoylphosphatidylglycerol <-> Glycerol + Isopentadecanoylcardiolipin (B. subtilis)  (cytosol_0)
   Genes: kb|g.508.peg.2183

13. palmitoyl-cardiolipin synthase (rxn10334_c0)
   2 Phosphatidylglycerol dihexadecanoyl <-> Glycerol + Palmitoylcardiolipin (B. subtilis)  (cytosol_0)
   Genes: kb|g.508.peg.2183

14. anteisoheptadecanoyl-cardiolipin synthase (rxn10338_c0)
   2 Dianteisoheptadecanoylphosphatidylglycerol <-> Glycerol + Anteisoheptadecanoylcardiolipin (B. subtilis)  (cytosol_0)
   Genes: kb|g.508.peg.2183

15. anteisopentadecanoyl-cardiolipin synthase (rxn10341_c0)
   2 Dianteisopentadecanoylphosphatidylglycerol <-> Glycerol + Anteisopentadecanoylcardiolipin (B. subtilis)  (cytosol_0)
   Genes: kb|g.508.peg.2183

16. myristoyl-cardiolipin synthase (rxn10335_c0)
   2 Phosphatidylglycerol ditetradecanoyl <-> Glycerol + Myristoylcardiolipin (B. subtilis)  (cytosol_0)
   Genes: kb|g.508.peg.2183

17. isohexadecanoyl-cardiolipin synthase (rxn10342_c0)
   2 Diisohexadecanoylphosphatidylglycerol <-> Glycerol + Isohexadecanoylcardiolipin (B. subtilis)  (cytosol_0)
   Genes: kb|g.508.peg.2183

18. isotetradecanoyl-cardiolipin synthase (rxn10339_c0)
   2 Diisotetradecanoylphosphatidylglycerol <-> Glycerol + Isotetradecanoylcardiolipin (B. subtilis)  (cytosol_0)
   Genes: kb|g.508.peg.2183

19. stearoyl-cardiolipin synthase (rxn10336_c0)
   2 Phosphatidylglycerol dioctadecanoyl <-> Glycerol + Stearoylcardiolipin (B. subtilis)  (cytosol_0)
   Genes: kb|g.508.peg.2183

20. GramPositiveBiomass auto biomass (biomass0)
   37.16 H2O + 41.2914 ATP + 0.00793966 NAD + 0.00793966 NADP + 0.00793966 CoA + 0.00793966 FAD + 0.00793966 Pyridoxal phosphate + 0.00793966 S-Adenosyl-L-methionine + 0.261005 L-Glutamate + 0.00793966 Heme + 0.00793966 Mn2+ + 0.409331 Glycine + 0.00793966 Zn2+ + 0.267561 L-Alanine + 0.0424026 GTP + 0.323695 L-Lysine + 0.148326 L-Aspartate + 0.00793966 GSH + 0.00793966 Sulfate + 0.193398 L-Arginine + 0.0261242 CTP + 0.261005 L-Glutamine + 0.216753 L-Serine + 0.00793966 TPP + 0.00793966 Cu2+ + 0.113498 L-Methionine + 0.0282247 UTP + 0.00793966 Ca2+ + 0.0544956 L-Tryptophan + 0.176189 L-Phenylalanine + 0.11104 L-Tyrosine + 0.056954 L-Cysteine + 0.00793966 Tetrahydrofolate + 0.00793966 Cl- + 0.34746 L-Leucine + 0.0143476 dATP + 0.00793966 Putrescine + 0.0819482 L-Histidine + 0.161028 L-Proline + 0.148326 L-Asparagine + 0.00793966 Co2+ + 0.307716 L-Valine + 0.186842 L-Threonine + 0.00793966 Calomide + 0.00793966 10-Formyltetrahydrofolate + 0.00793966 K+ + 0.00793966 Riboflavin + 0.0125268 dGTP + 0.00793966 Mg + 0.00793966 Spermidine + 0.270429 L-Isoleucine + 0.00793966 5-Methyltetrahydrofolate + 0.0125268 dCTP + 0.0143476 TTP + 0.00793966 Siroheme + 0.00180606 Bactoprenyl diphosphate + 0.00793966 Fe2+ + 0.00793966 fe3 + 0.00180606 tcam + 0.00793966 ACP + 0.00793966 2-Demethylmenaquinone 8 + 0.00793966 Menaquinone 8 + 0.00858713 phosphatidylethanolamine dioctadecanoyl + 0.00858713 Phosphatidylglycerol dioctadecanoyl + 0.00793966 Ubiquinone-8 + 0.00180606 Peptidoglycan polymer (n subunits) + 0.00180606 glycerol teichoic acid (n=45), linked, unsubstituted + 0.00180606 glycerol teichoic acid (n=45), linked, D-ala substituted + 0.00180606 glycerol teichoic acid (n=45), linked, glucose substituted + 0.00858713 Diisoheptadecanoylphosphatidylethanolamine + 0.00858713 Dianteisoheptadecanoylphosphatidylethanolamine + 0.00858713 Diisoheptadecanoylphosphatidylglycerol + 0.00858713 Dianteisoheptadecanoylphosphatidylglycerol + 0.00180606 Stearoyllipoteichoic acid (n=24), linked, unsubstituted + 0.00180606 Isoheptadecanoyllipoteichoic acid (n=24), linked, unsubstituted + 0.00180606 Anteisoheptadecanoyllipoteichoic acid (n=24), linked, unsubstituted + 0.00180606 Stearoyllipoteichoic acid (n=24), linked, glucose substituted + 0.00180606 Isoheptadecanoyllipoteichoic acid (n=24), linked, glucose substituted + 0.00180606 Anteisoheptadecanoyllipoteichoic acid (n=24), linked, glucose substituted + 0.00180606 Stearoyllipoteichoic acid (n=24), linked, N-acetyl-D-glucosamine + 0.00180606 Isoheptadecanoyllipoteichoic acid (n=24), linked, N-acetyl-D-glucosamine + 0.00180606 Anteisoheptadecanoyllipoteichoic acid (n=24), linked, N-acetyl-D-glucosamine + 0.00180606 Stearoyllipoteichoic acid (n=24), linked, D-alanine substituted + 0.00180606 Isoheptadecanoyllipoteichoic acid (n=24), linked, D-alanine substituted + 0.00180606 Anteisoheptadecanoyllipoteichoic acid (n=24), linked, D-alanine substituted + 0.00858713 Stearoylcardiolipin (B. subtilis) + 0.00858713 Isoheptadecanoylcardiolipin (B. subtilis) + 0.00858713 Anteisoheptadecanoylcardiolipin (B. subtilis) + Protein biosynthesis + DNA replication + RNA transcription -> 41.257 ADP + 41.2491 Phosphate + 0.184895 PPi + 41.257 H+ + 0.00793966 Dimethylbenzimidazole + 0.00793966 Cobinamide + Biomass + 0.00793966 apo-ACP + 0.00722423 Peptidoglycan polymer (n-1 subunits)  (cytosol_0)

21. Peptidoglycan subunit synthesis (rxn10199_c0)
   Undecaprenyl-diphospho-N-acetylmuramoyl--N-acetylglucosamine-L-ala-D-glu-meso-2-6-diaminopimeloyl-D-ala-D-ala + Peptidoglycan polymer (n-1 subunits) <-> Bactoprenyl diphosphate + Peptidoglycan polymer (n subunits)  (cytosol_0)
   Genes: kb|g.508.peg.33

22. Teichoic acid (glucose substituted) export (rxn10195_c0), EC 3.6.3.40
   Prenol-45n teichoic acid-glucose substituted + Peptidoglycan polymer (n-1 subunits) <-> Undecaprenylphosphate + glycerol teichoic acid (n=45), linked, glucose substituted  (cytosol_0)
   Genes: (kb|g.508.peg.2729) and unknown gene

23. Teichoic acid (unsubstituted) export (rxn10194_c0), EC 3.6.3.40
   Prenol-45n teichoic acid + Peptidoglycan polymer (n-1 subunits) <-> Undecaprenylphosphate + glycerol teichoic acid (n=45), linked, unsubstituted  (cytosol_0)
   Genes: (kb|g.508.peg.2729) and unknown gene

24. Teichoic acid (D-alanine substituted) export (rxn10196_c0), EC 3.6.3.40
   Prenol-45n teichoic acid-alanine substituted + Peptidoglycan polymer (n-1 subunits) <-> Undecaprenylphosphate + glycerol teichoic acid (n=45), linked, D-ala substituted  (cytosol_0)
   Genes: (kb|g.508.peg.2729) and unknown gene

25. anteisoheptadecanoyl-glycerol-3-phosphate O-acyltransferase (rxn10206_c0), EC 2.3.1.15
   Glycerol-3-phosphate + fa12coa -> CoA + 1-anteisoheptadecanoyl-sn-glycerol 3-phosphate  (cytosol_0)
   Genes: (kb|g.508.peg.2010) and (kb|g.508.peg.1803)

26. anteisoheptadecanoyl-1-acylglycerol-3-phosphate O-acyltransferase (rxn10215_c0), EC 2.3.1.51
   fa12coa + 1-anteisoheptadecanoyl-sn-glycerol 3-phosphate -> CoA + 1,2-dianteisoheptadecanoyl-sn-glycerol 3-phosphate  (cytosol_0)
   Genes: (kb|g.508.peg.1903) or (kb|g.508.peg.189)

27. anteisoheptadecanoyl-phosphatidate cytidylyltransferase (rxn10221_c0), EC 2.7.7.41
   CTP + 1,2-dianteisoheptadecanoyl-sn-glycerol 3-phosphate <-> PPi + CDP-1,2-dianteisoheptadecanoylglycerol  (cytosol_0)
   Genes: kb|g.508.peg.2849

28. anteisoheptadecanoyl-CDPdiacylglycerol-serine O-phosphatidyltransferase (rxn10227_c0), EC 2.7.8.8
   L-Serine + CDP-1,2-dianteisoheptadecanoylglycerol -> CMP + H+ + Dianteisoheptadecanoylphosphatidylserine  (cytosol_0)
   Genes: kb|g.508.peg.12

29. anteisoheptadecanoyl-phosphatidylserine decarboxylase (rxn10233_c0), EC 4.1.1.65
   2 H+ + Dianteisoheptadecanoylphosphatidylserine <-> CO2 + Dianteisoheptadecanoylphosphatidylethanolamine  (cytosol_0)
   Genes: kb|g.508.peg.674

30. anteisoheptadecanoyl-CDPdiacylglycerol:sn-glycerol-3-phosphate 3-phosphatidyltransferase (rxn10260_c0), EC 2.7.8.5
   Glycerol-3-phosphate + CDP-1,2-dianteisoheptadecanoylglycerol <-> CMP + Dianteisoheptadecanoylphosphatidylglycerophosphate  (cytosol_0)
   Genes: kb|g.508.peg.2752

31. anteisoheptadecanoyl-Phosphatidylglycerophosphate phosphohydrolase (rxn10266_c0), EC 3.1.3.27
   H2O + Dianteisoheptadecanoylphosphatidylglycerophosphate -> Phosphate + H+ + Dianteisoheptadecanoylphosphatidylglycerol  (cytosol_0)
   Genes: unknown gene

32. anteisoheptadecanoyl-Diacylglycerol kinase (rxn10254_c0), EC 2.7.1.107
   ATP + 1,2-Dianteisoheptadecanoyl-sn-glycerol <-> ADP + 1,2-dianteisoheptadecanoyl-sn-glycerol 3-phosphate  (cytosol_0)
   Genes: kb|g.508.peg.1354

33. myristoyl-glycerol-3-phosphate O-acyltransferase (rxn10203_c0), EC 2.3.1.15
   Glycerol-3-phosphate + Myristoyl-CoA -> CoA + 1-tetradecanoyl-sn-glycerol 3-phosphate  (cytosol_0)
   Genes: (kb|g.508.peg.2010) and (kb|g.508.peg.1803)

34. myristoyl-1-acylglycerol-3-phosphate O-acyltransferase (rxn10212_c0), EC 2.3.1.51
   Myristoyl-CoA + 1-tetradecanoyl-sn-glycerol 3-phosphate -> CoA + 1,2-ditetradecanoyl-sn-glycerol 3-phosphate  (cytosol_0)
   Genes: (kb|g.508.peg.1903) or (kb|g.508.peg.189)

35. diacylglycerol kinase (n-C14:0) (rxn08295_c0), EC 2.7.1.107
   ATP + 1,2-Diacyl-sn-glycerol ditetradecanoyl <-> ADP + 1,2-ditetradecanoyl-sn-glycerol 3-phosphate  (cytosol_0)
   Genes: kb|g.508.peg.1354

36. CDP-diacylglycerol synthetase (n-C14:0) (rxn08307_c0), EC 2.7.7.41
   CTP + 1,2-ditetradecanoyl-sn-glycerol 3-phosphate <-> PPi + CDP-1,2-ditetradecanoylglycerol  (cytosol_0)
   Genes: kb|g.508.peg.2849

37. Phosphatidylserine syntase (n-C14:0) (rxn09206_c0), EC 2.7.8.8
   L-Serine + CDP-1,2-ditetradecanoylglycerol -> CMP + H+ + phosphatidylserine ditetradecanoyl  (cytosol_0)
   Genes: kb|g.508.peg.12

38. Phosphatidylserine decarboxylase (n-C14:0) (rxn09198_c0), EC 4.1.1.65
   2 H+ + phosphatidylserine ditetradecanoyl <-> CO2 + phosphatidylethanolamine ditetradecanoyl  (cytosol_0)
   Genes: kb|g.508.peg.674

39. Phosphatidylglycerol synthase (n-C14:0) (rxn09109_c0), EC 2.7.8.5
   Glycerol-3-phosphate + CDP-1,2-ditetradecanoylglycerol <-> CMP + Phosphatidylglycerophosphate ditetradecanoyl  (cytosol_0)
   Genes: kb|g.508.peg.2752

40. Lysophospholipase L1 (2-acylglycerophosphotidate, n-C14:0) (periplasm) (rxn08797_c0), EC 3.1.1.5
   H2O + 1-tetradecanoyl-sn-glycerol 3-phosphate <-> H+ + Glycerol-3-phosphate + Myristic acid  (cytosol_0)
   Genes: kb|g.508.peg.3274

41. glycerol-3-phosphate acyltransferase (C16:0) (rxn08549_c0), EC 2.3.1.15
   Glycerol-3-phosphate + Palmitoyl-ACP -> ACP + 1-hexadecanoyl-sn-glycerol 3-phosphate  (cytosol_0)
   Genes: (kb|g.508.peg.2010) and (kb|g.508.peg.1803)

42. 2-methylpropionyl-CoA:[acyl-carrier-protein] transferase (rxn05408_c0), EC 2.3.1.0
   Isobutyryl-CoA + ACP <-> CoA + isobutyryl-ACP  (cytosol_0)
   Genes: kb|g.508.peg.2302

43. 2-methylpropionyl-ACP:malonyl-[acyl-carrier-protein] C-acyltransferase (decarboxylating) (rxn05409_c0), EC 2.3.1.0
   H+ + Malonyl-acyl-carrierprotein- + isobutyryl-ACP -> CO2 + ACP + 4-methyl-3-oxo-pentanoyl-ACP  (cytosol_0)
   Genes: (kb|g.508.peg.2282) and (kb|g.508.peg.2780)

44. 13-methyl-tetra-decanoyl-ACP:[acyl-carrier-protein] transferase (rxn05453_c0), EC 2.3.1.0
   CoA + 13-methyl-tetra-decanoyl-ACP <-> fa3coa + ACP  (cytosol_0)
   Genes: kb|g.508.peg.2302

45. isopentadecanoyl-1-acylglycerol-3-phosphate O-acyltransferase (rxn10217_c0), EC 2.3.1.51
   fa3coa + 1-isopentadecanoyl-sn-glycerol 3-phosphate -> CoA + 1,2-diisopentadecanoyl-sn-glycerol 3-phosphate  (cytosol_0)
   Genes: (kb|g.508.peg.1903) or (kb|g.508.peg.189)

46. isopentadecanoyl-Diacylglycerol kinase (rxn10256_c0), EC 2.7.1.107
   ATP + 1,2-Diisopentadecanoyl-sn-glycerol <-> ADP + 1,2-diisopentadecanoyl-sn-glycerol 3-phosphate  (cytosol_0)
   Genes: kb|g.508.peg.1354

47. isopentadecanoyl-phosphatidate cytidylyltransferase (rxn10223_c0), EC 2.7.7.41
   CTP + 1,2-diisopentadecanoyl-sn-glycerol 3-phosphate <-> PPi + CDP-1,2-diisopentadecanoylglycerol  (cytosol_0)
   Genes: kb|g.508.peg.2849

48. isopentadecanoyl-CDPdiacylglycerol-serine O-phosphatidyltransferase (rxn10229_c0), EC 2.7.8.8
   L-Serine + CDP-1,2-diisopentadecanoylglycerol -> CMP + H+ + Diisopentadecanoylphosphatidylserine  (cytosol_0)
   Genes: kb|g.508.peg.12

49. isopentadecanoyl-phosphatidylserine decarboxylase (rxn10235_c0), EC 4.1.1.65
   2 H+ + Diisopentadecanoylphosphatidylserine <-> CO2 + Diisopentadecanoylphosphatidylethanolamine  (cytosol_0)
   Genes: kb|g.508.peg.674

50. isopentadecanoyl-CDPdiacylglycerol:sn-glycerol-3-phosphate 3-phosphatidyltransferase (rxn10262_c0), EC 2.7.8.5
   Glycerol-3-phosphate + CDP-1,2-diisopentadecanoylglycerol <-> CMP + Diisopentadecanoylphosphatidylglycerophosphate  (cytosol_0)
   Genes: kb|g.508.peg.2752

51. isopentadecanoyl-glycerol-3-phosphate O-acyltransferase (rxn10208_c0), EC 2.3.1.15
   Glycerol-3-phosphate + fa3coa -> CoA + 1-isopentadecanoyl-sn-glycerol 3-phosphate  (cytosol_0)
   Genes: (kb|g.508.peg.2010) and (kb|g.508.peg.1803)

52. 14-methyl-hexa-decanoyl-ACP:[acyl-carrier-protein] transferase (rxn05452_c0), EC 2.3.1.0
   CoA + 14-methyl-hexa-decanoyl-ACP <-> fa12coa + ACP  (cytosol_0)
   Genes: kb|g.508.peg.2302

53. stearyl-ACP:[acyl-carrier-protein] transferase (rxn05459_c0), EC 2.3.1.3
   CoA + Octodecanoyl-ACP <-> strcoa + ACP  (cytosol_0)
   Genes: kb|g.508.peg.2302

54. stearoyl-1-acylglycerol-3-phosphate O-acyltransferase (rxn10213_c0), EC 2.3.1.51
   strcoa + 1-octadecanoyl-sn-glycerol 3-phosphate -> CoA + 1,2-dioctadecanoyl-sn-glycerol 3-phosphate  (cytosol_0)
   Genes: (kb|g.508.peg.1903) or (kb|g.508.peg.189)

55. CDP-diacylglycerol synthetase (n-C18:0) (rxn08311_c0), EC 2.7.7.41
   CTP + 1,2-dioctadecanoyl-sn-glycerol 3-phosphate <-> PPi + CDP-1,2-dioctadecanoylglycerol  (cytosol_0)
   Genes: kb|g.508.peg.2849

56. Phosphatidylserine syntase (n-C18:0) (rxn09210_c0), EC 2.7.8.8
   L-Serine + CDP-1,2-dioctadecanoylglycerol -> CMP + H+ + phosphatidylserine dioctadecanoyl  (cytosol_0)
   Genes: kb|g.508.peg.12

57. Phosphatidylserine decarboxylase (n-C18:0) (rxn09202_c0), EC 4.1.1.65
   2 H+ + phosphatidylserine dioctadecanoyl <-> CO2 + phosphatidylethanolamine dioctadecanoyl  (cytosol_0)
   Genes: kb|g.508.peg.674

58. Phosphatidylglycerol synthase (n-C18:0) (rxn09113_c0), EC 2.7.8.5
   Glycerol-3-phosphate + CDP-1,2-dioctadecanoylglycerol <-> CMP + Phosphatidylglycerophosphate dioctadecanoyl  (cytosol_0)
   Genes: kb|g.508.peg.2752

59. phosphatidylglycerol phosphate phosphatase (n-C18:0) (rxn09106_c0), EC 3.1.3.27
   H2O + Phosphatidylglycerophosphate dioctadecanoyl -> Phosphate + H+ + Phosphatidylglycerol dioctadecanoyl  (cytosol_0)
   Genes: unknown gene

60. diacylglycerol kinase (n-C18:0) (rxn08299_c0), EC 2.7.1.107
   ATP + 1,2-Diacyl-sn-glycerol dioctadecanoyl <-> ADP + 1,2-dioctadecanoyl-sn-glycerol 3-phosphate  (cytosol_0)
   Genes: kb|g.508.peg.1354

61. 3-methylbutanoyl-CoA:[acyl-carrier-protein] transferase (rxn05383_c0), EC 2.3.1.0
   Isovaleryl-CoA + ACP <-> CoA + isovaleryl-ACP  (cytosol_0)
   Genes: kb|g.508.peg.2302

62. 3-methylbutanoyl-ACP:malonyl-[acyl-carrier-protein] C-acyltransferase (decarboxylating) (rxn05384_c0), EC 2.3.1.0
   H+ + Malonyl-acyl-carrierprotein- + isovaleryl-ACP -> CO2 + ACP + 5-methyl-3-oxo-hexanoyl-ACP  (cytosol_0)
   Genes: (kb|g.508.peg.2282) and (kb|g.508.peg.2780)

63. 14-methyl-pentadecanoyl-ACP:[acyl-carrier-protein] transferase (rxn05456_c0), EC 2.3.1.0
   CoA + 14-methyl-pentadecanoyl-ACP <-> fa6coa + ACP  (cytosol_0)
   Genes: kb|g.508.peg.2302

64. isohexadecanoyl-1-acylglycerol-3-phosphate O-acyltransferase (rxn10219_c0), EC 2.3.1.51
   fa6coa + 1-isohexadecanoyl-sn-glycerol 3-phosphate -> CoA + 1,2-diisohexadecanoyl-sn-glycerol 3-phosphate  (cytosol_0)
   Genes: (kb|g.508.peg.1903) or (kb|g.508.peg.189)

65. isohexadecanoyl-phosphatidate cytidylyltransferase (rxn10225_c0), EC 2.7.7.41
   CTP + 1,2-diisohexadecanoyl-sn-glycerol 3-phosphate <-> PPi + CDP-1,2-diisohexadecanoylglycerol  (cytosol_0)
   Genes: kb|g.508.peg.2849

66. isohexadecanoyl-CDPdiacylglycerol:sn-glycerol-3-phosphate 3-phosphatidyltransferase (rxn10264_c0), EC 2.7.8.5
   Glycerol-3-phosphate + CDP-1,2-diisohexadecanoylglycerol <-> CMP + Diisohexadecanoylphosphatidylglycerophosphate  (cytosol_0)
   Genes: kb|g.508.peg.2752

67. isohexadecanoyl-CDPdiacylglycerol-serine O-phosphatidyltransferase (rxn10231_c0), EC 2.7.8.8
   L-Serine + CDP-1,2-diisohexadecanoylglycerol -> CMP + H+ + Diisohexadecanoylphosphatidylserine  (cytosol_0)
   Genes: kb|g.508.peg.12

68. isohexadecanoyl-phosphatidylserine decarboxylase (rxn10237_c0), EC 4.1.1.65
   2 H+ + Diisohexadecanoylphosphatidylserine <-> CO2 + Diisohexadecanoylphosphatidylethanolamine  (cytosol_0)
   Genes: kb|g.508.peg.674

69. isohexadecanoyl-Diacylglycerol kinase (rxn10258_c0), EC 2.7.1.107
   ATP + 1,2-Diisohexadecanoyl-sn-glycerol <-> ADP + 1,2-diisohexadecanoyl-sn-glycerol 3-phosphate  (cytosol_0)
   Genes: kb|g.508.peg.1354

70. isohexadecanoyl-glycerol-3-phosphate O-acyltransferase (rxn10210_c0), EC 2.3.1.15
   Glycerol-3-phosphate + fa6coa -> CoA + 1-isohexadecanoyl-sn-glycerol 3-phosphate  (cytosol_0)
   Genes: (kb|g.508.peg.2010) and (kb|g.508.peg.1803)

71. 12-methyl-tridecanoyl-ACP:[acyl-carrier-protein] transferase (rxn05455_c0), EC 2.3.1.0
   CoA + 12-methyl-tridecanoyl-ACP <-> fa1coa + ACP  (cytosol_0)
   Genes: kb|g.508.peg.2302

72. isotetradecanoyl-glycerol-3-phosphate O-acyltransferase (rxn10207_c0), EC 2.3.1.15
   Glycerol-3-phosphate + fa1coa -> CoA + 1-isotetradecanoyl-sn-glycerol 3-phosphate  (cytosol_0)
   Genes: (kb|g.508.peg.2010) and (kb|g.508.peg.1803)

73. isotetradecanoyl-1-acylglycerol-3-phosphate O-acyltransferase (rxn10216_c0), EC 2.3.1.51
   fa1coa + 1-isotetradecanoyl-sn-glycerol 3-phosphate -> CoA + 1,2-diisotetradecanoyl-sn-glycerol 3-phosphate  (cytosol_0)
   Genes: (kb|g.508.peg.1903) or (kb|g.508.peg.189)

74. isotetradecanoyl-Diacylglycerol kinase (rxn10255_c0), EC 2.7.1.107
   ATP + 1,2-Diisotetradecanoyl-sn-glycerol <-> ADP + 1,2-diisotetradecanoyl-sn-glycerol 3-phosphate  (cytosol_0)
   Genes: kb|g.508.peg.1354

75. isotetradecanoyl-phosphatidate cytidylyltransferase (rxn10222_c0), EC 2.7.7.41
   CTP + 1,2-diisotetradecanoyl-sn-glycerol 3-phosphate <-> PPi + CDP-1,2-diisotetradecanoylglycerol  (cytosol_0)
   Genes: kb|g.508.peg.2849

76. isotetradecanoyl-CDPdiacylglycerol:sn-glycerol-3-phosphate 3-phosphatidyltransferase (rxn10261_c0), EC 2.7.8.5
   Glycerol-3-phosphate + CDP-1,2-diisotetradecanoylglycerol <-> CMP + Diisotetradecanoylphosphatidylglycerophosphate  (cytosol_0)
   Genes: kb|g.508.peg.2752

77. isotetradecanoyl-CDPdiacylglycerol-serine O-phosphatidyltransferase (rxn10228_c0), EC 2.7.8.8
   L-Serine + CDP-1,2-diisotetradecanoylglycerol -> CMP + H+ + Diisotetradecanoylphosphatidylserine  (cytosol_0)
   Genes: kb|g.508.peg.12

78. isotetradecanoyl-phosphatidylserine decarboxylase (rxn10234_c0), EC 4.1.1.65
   2 H+ + Diisotetradecanoylphosphatidylserine <-> CO2 + Diisotetradecanoylphosphatidylethanolamine  (cytosol_0)
   Genes: kb|g.508.peg.674

79. 12-methyl-tetra-decanoyl-ACP:[acyl-carrier-protein] transferase (rxn05451_c0), EC 2.3.1.0
   CoA + 12-methyl-tetra-decanoyl-ACP <-> fa4coa + ACP  (cytosol_0)
   Genes: kb|g.508.peg.2302

80. anteisopentadecanoyl-glycerol-3-phosphate O-acyltransferase (rxn10209_c0), EC 2.3.1.15
   Glycerol-3-phosphate + fa4coa -> CoA + 1-anteisopentadecanoyl-sn-glycerol 3-phosphate  (cytosol_0)
   Genes: (kb|g.508.peg.2010) and (kb|g.508.peg.1803)

81. anteisopentadecanoyl-1-acylglycerol-3-phosphate O-acyltransferase (rxn10218_c0), EC 2.3.1.51
   fa4coa + 1-anteisopentadecanoyl-sn-glycerol 3-phosphate -> CoA + 1,2-dianteisopentadecanoyl-sn-glycerol 3-phosphate  (cytosol_0)
   Genes: (kb|g.508.peg.1903) or (kb|g.508.peg.189)

82. anteisopentadecanoyl-Diacylglycerol kinase (rxn10257_c0), EC 2.7.1.107
   ATP + 1,2-Dianteisopentadecanoyl-sn-glycerol <-> ADP + 1,2-dianteisopentadecanoyl-sn-glycerol 3-phosphate  (cytosol_0)
   Genes: kb|g.508.peg.1354

83. anteisopentadecanoyl-phosphatidate cytidylyltransferase (rxn10224_c0), EC 2.7.7.41
   CTP + 1,2-dianteisopentadecanoyl-sn-glycerol 3-phosphate <-> PPi + CDP-1,2-dianteisopentadecanoylglycerol  (cytosol_0)
   Genes: kb|g.508.peg.2849

84. anteisopentadecanoyl-CDPdiacylglycerol-serine O-phosphatidyltransferase (rxn10230_c0), EC 2.7.8.8
   L-Serine + CDP-1,2-dianteisopentadecanoylglycerol -> CMP + H+ + Dianteisopentadecanoylphosphatidylserine  (cytosol_0)
   Genes: kb|g.508.peg.12

85. anteisopentadecanoyl-phosphatidylserine decarboxylase (rxn10236_c0), EC 4.1.1.65
   2 H+ + Dianteisopentadecanoylphosphatidylserine <-> CO2 + Dianteisopentadecanoylphosphatidylethanolamine  (cytosol_0)
   Genes: kb|g.508.peg.674

86. anteisopentadecanoyl-CDPdiacylglycerol:sn-glycerol-3-phosphate 3-phosphatidyltransferase (rxn10263_c0), EC 2.7.8.5
   Glycerol-3-phosphate + CDP-1,2-dianteisopentadecanoylglycerol <-> CMP + Dianteisopentadecanoylphosphatidylglycerophosphate  (cytosol_0)
   Genes: kb|g.508.peg.2752

87. 2-methylbutanoyl-CoA:[acyl-carrier-protein] transferase (rxn05358_c0), EC 2.3.1.0
   2-Methylbutyryl-CoA + ACP <-> CoA + 2-methylbutyryl-ACP  (cytosol_0)
   Genes: kb|g.508.peg.2302

88. 4-methyl-3-oxo-hexanoyl-ACP:malonyl-[acyl-carrier-protein] C-acyltransferase (decarboxylating) (rxn05359_c0), EC 2.3.1.0
   H+ + Malonyl-acyl-carrierprotein- + 2-methylbutyryl-ACP -> CO2 + ACP + 4-methyl-3-oxo-hexanoyl-ACP  (cytosol_0)
   Genes: (kb|g.508.peg.2282) and (kb|g.508.peg.2780)

89. tetradecanoyl-ACP:[acyl-carrier-protein] transferase (rxn05457_c0)
   CoA + Myristoyl-ACP <-> Myristoyl-CoA + ACP  (cytosol_0)
   Genes: kb|g.508.peg.2302

90. 15-methyl-hexa-decanoyl-ACP:[acyl-carrier-protein] transferase (rxn05454_c0), EC 2.3.1.0
   CoA + 15-methyl-hexa-decanoyl-ACP <-> fa11coa + ACP  (cytosol_0)
   Genes: kb|g.508.peg.2302

91. isoheptadecanoyl-1-acylglycerol-3-phosphate O-acyltransferase (rxn10214_c0), EC 2.3.1.51
   fa11coa + 1-isoheptadecanoyl-sn-glycerol 3-phosphate -> CoA + 1,2-diisoheptadecanoyl-sn-glycerol 3-phosphate  (cytosol_0)
   Genes: (kb|g.508.peg.1903) or (kb|g.508.peg.189)

92. isoheptadecanoyl-Diacylglycerol kinase (rxn10253_c0), EC 2.7.1.107
   ATP + 1,2-Diisoheptadecanoyl-sn-glycerol <-> ADP + 1,2-diisoheptadecanoyl-sn-glycerol 3-phosphate  (cytosol_0)
   Genes: kb|g.508.peg.1354

93. isoheptadecanoyl-phosphatidate cytidylyltransferase (rxn10220_c0), EC 2.7.7.41
   CTP + 1,2-diisoheptadecanoyl-sn-glycerol 3-phosphate <-> PPi + CDP-1,2-diisoheptadecanoylglycerol  (cytosol_0)
   Genes: kb|g.508.peg.2849

94. isoheptadecanoyl-CDPdiacylglycerol-serine O-phosphatidyltransferase (rxn10226_c0), EC 2.7.8.8
   L-Serine + CDP-1,2-diisoheptadecanoylglycerol -> CMP + H+ + Diisoheptadecanoylphosphatidylserine  (cytosol_0)
   Genes: kb|g.508.peg.12

95. isoheptadecanoyl-phosphatidylserine decarboxylase (rxn10232_c0), EC 4.1.1.65
   2 H+ + Diisoheptadecanoylphosphatidylserine <-> CO2 + Diisoheptadecanoylphosphatidylethanolamine  (cytosol_0)
   Genes: kb|g.508.peg.674

96. isoheptadecanoyl-glycerol-3-phosphate O-acyltransferase (rxn10205_c0), EC 2.3.1.15
   Glycerol-3-phosphate + fa11coa -> CoA + 1-isoheptadecanoyl-sn-glycerol 3-phosphate  (cytosol_0)
   Genes: (kb|g.508.peg.2010) and (kb|g.508.peg.1803)

97. 4-methyl-3-oxo-hexanoyl-ACP:NADP+ oxidoreductase (rxn05360_c0), EC 1.1.1.0
   NADPH + H+ + 4-methyl-3-oxo-hexanoyl-ACP <-> NADP + 4-methyl-3-hydroxy-hexanoyl-ACP  (cytosol_0)
   Genes: (kb|g.508.peg.2923) or (kb|g.508.peg.443) or (kb|g.508.peg.1230) or (kb|g.508.peg.2358)

98. 4-methyl-3-hydroxy-hexanoyl-ACP hydro-lyase (rxn05361_c0), EC 4.2.1.0
   4-methyl-3-hydroxy-hexanoyl-ACP <-> H2O + 4-methyl-trans-hex-2-enoyl-ACP  (cytosol_0)
   Genes: kb|g.508.peg.2159

99. 4-methyl-trans-hex-2-enoyl-ACP:NAD+ oxidoreductase (A-specific) (rxn05433_c0), EC 1.3.1.0
   NADH + H+ + 4-methyl-trans-hex-2-enoyl-ACP -> NAD + 4-methyl-hexanoyl-ACP  (cytosol_0)
   Genes: unknown gene

100. 4-methyl-hexanoyl-ACP:malonyl-[acyl-carrier-protein] C-acyltransferase (decarboxylating) (rxn05363_c0), EC 2.3.1.0
   H+ + Malonyl-acyl-carrierprotein- + 4-methyl-hexanoyl-ACP -> CO2 + ACP + 6-methyl-3-oxo-octanoyl-ACP  (cytosol_0)
   Genes: (kb|g.508.peg.2282) and (kb|g.508.peg.2780)

101. 6-methyl-3-oxo-octanoyl-ACP:NADP+ oxidoreductase (rxn05364_c0), EC 1.1.1.0
   NADPH + H+ + 6-methyl-3-oxo-octanoyl-ACP <-> NADP + 6-methyl-3-hydroxy-octanoyl-ACP  (cytosol_0)
   Genes: (kb|g.508.peg.2923) or (kb|g.508.peg.443) or (kb|g.508.peg.1230) or (kb|g.508.peg.2358)

102. 6-methyl-3-hydroxy-octanoyl-ACP hydro-lyase (rxn05365_c0), EC 4.2.1.0
   6-methyl-3-hydroxy-octanoyl-ACP <-> H2O + 6-methyl-trans-oct-2-enoyl-ACP  (cytosol_0)
   Genes: kb|g.508.peg.2159

103. 6-methyl-trans-oct-2-enoyl-ACP:NAD+ oxidoreductase (A-specific) (rxn05434_c0), EC 1.3.1.0
   NADH + H+ + 6-methyl-trans-oct-2-enoyl-ACP -> NAD + 6-methyl-octanoyl-ACP  (cytosol_0)
   Genes: unknown gene

104. 6-methyl-octanoyl-ACP:malonyl-[acyl-carrier-protein] C-acyltransferase (decarboxylating) (rxn05367_c0), EC 2.3.1.0
   H+ + Malonyl-acyl-carrierprotein- + 6-methyl-octanoyl-ACP -> CO2 + ACP + 8-methyl-3-oxo-decanoyl-ACP  (cytosol_0)
   Genes: (kb|g.508.peg.2282) and (kb|g.508.peg.2780)

105. 8-methyl-3-oxo-decanoyl-ACP:NADP+ oxidoreductase (rxn05368_c0), EC 1.1.1.0
   NADPH + H+ + 8-methyl-3-oxo-decanoyl-ACP <-> NADP + 8-methyl-3-hydroxy-decanoyl-ACP  (cytosol_0)
   Genes: (kb|g.508.peg.2923) or (kb|g.508.peg.443) or (kb|g.508.peg.1230) or (kb|g.508.peg.2358)

106. 8-methyl-3-hydroxy-decanoyl-ACP hydro-lyase (rxn05369_c0), EC 4.2.1.0
   8-methyl-3-hydroxy-decanoyl-ACP <-> H2O + 8-methyl-trans-dec-2-enoyl-ACP  (cytosol_0)
   Genes: kb|g.508.peg.2159

107. 8-methyl-trans-dec-2-enoyl-ACP:NAD+ oxidoreductase (A-specific) (rxn05435_c0), EC 1.3.1.0
   NADH + H+ + 8-methyl-trans-dec-2-enoyl-ACP -> NAD + 8-methyl-decanoyl-ACP  (cytosol_0)
   Genes: unknown gene